CoA synthesis in Fusobacterium nucleatum subsp polymorphum F0401
Subsystem of AGORA2 Fusobacterium nucleatum subsp polymorphum F0401, a genome-scale metabolic model of Fusobacterium nucleatum subsp polymorphum F0401, version 2.01. It holds 9 reactions and 9 genes.

- 2-Dehydropantoate <=> 3-methyl-2-oxobutanoate + formaldehyde in the cytosol. 2 dehydropantoate formaldehyde lyase 3 methyl 2 oxobutanoate forming, encoded by HMPREF9369_RS06545.
- apoprotein + Coenzyme A => acyl carrier protein + proton + adenosine 3,5-bismonophosphate(4-) in the cytosol. acyl-carrier protein synthase (EC 2.7.8.7), encoded by HMPREF9369_RS02475 or (HMPREF9369_RS06165 or WP_008700364.1).
- ATP + (R)-Pantothenate => D-4-Phosphopantothenate + ADP + proton in the cytosol. Pantothenate Kinase (EC 2.7.1.33), encoded by 693991.3.1419_9.peg.
- D-4-Phosphopantothenate + ATP + L-cysteine => N-((R)-4-Phosphopantothenoyl)-L-cysteine + AMP + proton + Diphosphate in the cytosol. Phosphopantothenate-Cysteine Ligase (EC 6.3.2.-, 6.3.2.5), encoded by HMPREF9369_RS05640.
- N-((R)-4-Phosphopantothenoyl)-L-cysteine + proton => Carbon dioxide + Pantetheine 4-phosphate in the cytosol. Phosphopantothenoylcysteine Decarboxylase (EC 4.1.1.36), encoded by 693991.3.1501.peg.
- ATP + proton + Pantetheine 4-phosphate => Dephospho-CoA + Diphosphate in the cytosol. Phosphopantetheine Adenylyltransferase (Ec 2.7.7.3), encoded by 693991.3.721_15.peg.
- ATP + Dephospho-CoA => ADP + Coenzyme A + proton in the cytosol. Dephospho Coenzyme A Kinase (EC 2.7.1.24), encoded by 693991.3.2352_12.peg.
- ATP + pantetheine <=> ADP + proton + Pantetheine 4-phosphate in the cytosol. ATP:Pantothenate 4-Phosphotransferase (EC 2.7.1.33), encoded by 693991.3.1419_9.peg.
- D-4-Phosphopantothenate + CTP + L-cysteine => N-((R)-4-Phosphopantothenoyl)-L-cysteine + CMP + proton + Diphosphate in the cytosol. (R)-4-Phosphopantothenate:L-Cysteine Ligase Ec:6.3.2.5, encoded by 693991.3.1501.peg.